Acyl-CoA hydrolysis in an organism or community that the file does not name
Subsystem of modelColonErrors (franciscozorrilla/Chalmers-iGEM2018), a genome-scale metabolic model of an organism or community that the file does not name. It holds 61 reactions.

reaction | equation | compartment | EC | gene rule | PMID
HMR_0154 | H2O + propanoyl-CoA → CoA + propanoate | cytosol | 3.1.2.2 | - | -
HMR_0189 | H2O + lauroyl-CoA → CoA + lauric acid | cytosol | 3.1.2.2 | - | -
HMR_0193: Palmitoyl Coenzyme A Hydrolase | H2O + tridecanoyl-CoA → CoA + tridecylic acid | cytosol | 3.1.2.2 | - | -
HMR_0197 | H2O + myristoyl-CoA → CoA + myristic acid | cytosol | 3.1.2.2 | - | -
HMR_0201: Palmitoyl Coenzyme A Hydrolase | (9E)-tetradecenoyl-CoA + H2O → (9E)-tetradecenoic acid + CoA | cytosol | 3.1.2.2 | - | -
HMR_0206: Palmitoyl Coenzyme A Hydrolase | (7Z)-tetradecenoyl-CoA + H2O → (7Z)-tetradecenoic acid + CoA | cytosol | 3.1.2.2 | - | -
HMR_0210: Palmitoyl Coenzyme A Hydrolase | 5-tetradecenoyl-CoA + H2O → CoA + physeteric acid | cytosol | 3.1.2.2 | - | -
HMR_0214: Palmitoyl Coenzyme A Hydrolase | H2O + pentadecanoyl-CoA → CoA + pentadecylic acid | cytosol | 3.1.2.2 | - | -
HMR_0223 | H2O + palmitoyl-CoA → CoA + palmitate | cytosol | 3.1.2.2 | - | -
HMR_0230 | H2O + palmitoleoyl-CoA → CoA + palmitolate | cytosol | 3.1.2.2 | - | -
HMR_0234: Palmitoyl Coenzyme A Hydrolase | 7-hexadecenoyl-CoA + H2O → 7-palmitoleic acid + CoA | cytosol | 3.1.2.2 | - | -
HMR_0238: Palmitoyl Coenzyme A Hydrolase | H2O + heptadecanoyl-CoA → CoA + margaric acid | cytosol | 3.1.2.2 | - | -
HMR_0242: Palmitoyl Coenzyme A Hydrolase | (10Z)-heptadecenoyl-CoA + H2O → (10Z)-heptadecenoic acid + CoA | cytosol | 3.1.2.2 | - | -
HMR_0246: Palmitoyl Coenzyme A Hydrolase | 9-heptadecenoyl-CoA + H2O → 9-heptadecylenic acid + CoA | cytosol | 3.1.2.2 | - | -
HMR_0250 | H2O + stearoyl-CoA → CoA + stearate | cytosol | 3.1.2.2 | - | -
HMR_0256: Palmitoyl Coenzyme A Hydrolase | (13Z)-octadecenoyl-CoA + H2O → (13Z)-octadecenoic acid + CoA | cytosol | 3.1.2.2 | - | -
HMR_0260: Palmitoyl Coenzyme A Hydrolase | cis-vaccenoyl-CoA + H2O → cis-vaccenic acid + CoA | cytosol | 3.1.2.2 | - | -
HMR_0264 | H2O + oleoyl-CoA → CoA + oleate | cytosol | 3.1.2.2 | - | -
HMR_0268: Palmitoyl Coenzyme A Hydrolase | (9E)-octadecenoyl-CoA + H2O → CoA + elaidate | cytosol | 3.1.2.2 | - | -
HMR_0272: Palmitoyl Coenzyme A Hydrolase | (7Z)-octadecenoyl-CoA + H2O → (7Z)-octadecenoic acid + CoA | cytosol | 3.1.2.2 | - | -
HMR_0276: Palmitoyl Coenzyme A Hydrolase | (6Z,9Z)-octadecadienoyl-CoA + H2O → (6Z,9Z)-octadecadienoic acid + CoA | cytosol | 3.1.2.2 | - | -
HMR_0280: Palmitoyl Coenzyme A Hydrolase | H2O + nonadecanoyl-CoA → CoA + nonadecylic acid | cytosol | 3.1.2.2 | - | -
HMR_0284 | eicosanoyl-CoA + H2O → CoA + eicosanoate | cytosol | 3.1.2.2 | - | -
HMR_0290: Palmitoyl Coenzyme A Hydrolase | (13Z)-eicosenoyl-CoA + H2O → (13Z)-eicosenoic acid + CoA | cytosol | 3.1.2.2 | - | -
HMR_0294 | (11Z)-eicosenoyl-CoA + H2O → cis-gondoic acid + CoA | cytosol | 3.1.2.2 | - | -
HMR_0298: Palmitoyl Coenzyme A Hydrolase | 9-eicosenoyl-CoA + H2O → 9-eicosenoic acid + CoA | cytosol | 3.1.2.2 | - | -
HMR_0302: Palmitoyl Coenzyme A Hydrolase | (8Z,11Z)-eicosadienoyl-CoA + H2O → 8,11-eicosadienoic acid + CoA | cytosol | 3.1.2.2 | - | -
HMR_0306: Palmitoyl Coenzyme A Hydrolase | (5Z,8Z,11Z)-eicosatrienoyl-CoA + H2O → CoA + mead acid | cytosol | 3.1.2.2 | - | -
HMR_0310: Palmitoyl Coenzyme A Hydrolase | H2O + heneicosanoyl-CoA → CoA + henicosanoic acid | cytosol | 3.1.2.2 | - | -
HMR_0314 | docosanoyl-CoA + H2O → behenic acid + CoA | cytosol | 3.1.2.2 | - | -
HMR_0320 | (13Z)-docosenoyl-CoA + H2O → cis-erucic acid + CoA | cytosol | 3.1.2.2 | - | -
HMR_0324: Palmitoyl Coenzyme A Hydrolase | (11Z)-docosenoyl-CoA + H2O → cis-cetoleic acid + CoA | cytosol | 3.1.2.2 | - | -
HMR_0328: Palmitoyl Coenzyme A Hydrolase | H2O + tricosanoyl-CoA → CoA + tricosanoic acid | cytosol | 3.1.2.2 | - | -
HMR_0332 | H2O + tetracosanoyl-CoA → CoA + lignocerate | cytosol | 3.1.2.2 | - | -
HMR_0338 | (15Z)-tetracosenoyl-CoA + H2O → CoA + nervonic acid | cytosol | 3.1.2.2 | - | -
HMR_0342 | H2O + hexacosanoyl-CoA → cerotic acid + CoA | cytosol | 3.1.2.2 | - | -
HMR_0346: Palmitoyl Coenzyme A Hydrolase | H2O + hexacosenoyl-CoA → CoA + ximenic acid | cytosol | 3.1.2.2 | - | -
HMR_0350 | H2O + linolenoyl-CoA → CoA + linolenate | cytosol | 3.1.2.2 | - | -
HMR_0354: Palmitoyl Coenzyme A Hydrolase | (6Z,9Z,12Z,15Z)-octadecatetraenoyl-CoA + H2O → CoA + stearidonic acid | cytosol | 3.1.2.2 | - | -
HMR_0358: Palmitoyl Coenzyme A Hydrolase | (8Z,11Z,14Z,17Z)-eicosatetraenoyl-CoA + H2O → CoA + omega-3-arachidonic acid | cytosol | 3.1.2.2 | - | -
HMR_0362: Palmitoyl Coenzyme A Hydrolase | (5Z,8Z,11Z,14Z,17Z)-eicosapentaenoyl-CoA + H2O → CoA + EPA | cytosol | 3.1.2.2 | - | -
HMR_0366: Palmitoyl Coenzyme A Hydrolase | (7Z,10Z,13Z,16Z,19Z)-docosapentaenoyl-CoA + H2O → CoA + DPA | cytosol | 3.1.2.2 | - | -
HMR_0370: Palmitoyl Coenzyme A Hydrolase | (9Z,12Z,15Z,18Z,21Z)-tetracosapentaenoyl-CoA + H2O → (9Z,12Z,15Z,18Z,21Z)-TPA + CoA | cytosol | 3.1.2.2 | - | -
HMR_0374: Palmitoyl Coenzyme A Hydrolase | (6Z,9Z,12Z,15Z,18Z,21Z)-tetracosahexaenoyl-CoA + H2O → (6Z,9Z,12Z,15Z,18Z,21Z)-THA + CoA | cytosol | 3.1.2.2 | - | -
HMR_0378: Palmitoyl Coenzyme A Hydrolase | (4Z,7Z,10Z,13Z,16Z,19Z)-docosahexaenoyl-CoA + H2O → CoA + DHA | cytosol | 3.1.2.2 | - | -
HMR_0382: Palmitoyl Coenzyme A Hydrolase | (11Z,14Z,17Z)-eicosatrienoyl-CoA + H2O → (11Z,14Z,17Z)-eicosatrienoic acid + CoA | cytosol | 3.1.2.2 | - | -
HMR_0386: Palmitoyl Coenzyme A Hydrolase | 13,16,19-docosatrienoyl-CoA + H2O → 13,16,19-docosatrienoic acid + CoA | cytosol | 3.1.2.2 | - | -
HMR_0390: Palmitoyl Coenzyme A Hydrolase | 10,13,16,19-docosatetraenoyl-CoA + H2O → 10,13,16,19-docosatetraenoic acid + CoA | cytosol | 3.1.2.2 | - | -
HMR_0394: Palmitoyl Coenzyme A Hydrolase | 12,15,18,21-tetracosatetraenoyl-CoA + H2O → 12,15,18,21-tetracosatetraenoic acid + CoA | cytosol | 3.1.2.2 | - | -
HMR_0398 | H2O + linoleoyl-CoA → CoA + linoleate | cytosol | 3.1.2.2 | - | -
HMR_0402 | gamma-linolenoyl-CoA + H2O → CoA + gamma-linolenate | cytosol | 3.1.2.2 | - | -
HMR_0406: Palmitoyl Coenzyme A Hydrolase | dihomo-gamma-linolenoyl-CoA + H2O → CoA + dihomo-gamma-linolenate | cytosol | 3.1.2.2 | - | -
HMR_0410: Palmitoyl Coenzyme A Hydrolase | arachidonyl-CoA + H2O → arachidonate + CoA | cytosol | 3.1.2.2 | - | -
HMR_0414: Palmitoyl Coenzyme A Hydrolase | (7Z,10Z,13Z,16Z)-docosatetraenoyl-CoA + H2O → adrenic acid + CoA | cytosol | 3.1.2.2 | - | -
HMR_0418: Palmitoyl Coenzyme A Hydrolase | (9Z,12Z,15Z,18Z)-tetracosatetraenoyl-CoA + H2O → (9Z,12Z,15Z,18Z)-TTA + CoA | cytosol | 3.1.2.2 | - | -
HMR_0422: Palmitoyl Coenzyme A Hydrolase | (6Z,9Z,12Z,15Z,18Z)-tetracosapentaenoyl-CoA + H2O → (6Z,9Z,12Z,15Z,18Z)-TPA + CoA | cytosol | 3.1.2.2 | - | -
HMR_0426: Palmitoyl Coenzyme A Hydrolase | (4Z,7Z,10Z,13Z,16Z)-docosapentaenoyl-CoA + H2O → (4Z,7Z,10Z,13Z,16Z)-DPA + CoA | cytosol | 3.1.2.2 | - | -
HMR_0430: Palmitoyl Coenzyme A Hydrolase | (11Z,14Z)-eicosadienoyl-CoA + H2O → (11Z,14Z)-eicosadienoic acid + CoA | cytosol | 3.1.2.2 | - | -
HMR_0434: Palmitoyl Coenzyme A Hydrolase | (13Z,16Z)-docosadienoyl-CoA + H2O → (13Z,16Z)-docosadienoic acid + CoA | cytosol | 3.1.2.2 | - | -
HMR_0438: Palmitoyl Coenzyme A Hydrolase | 10,13,16-docosatrienoyl-CoA + H2O → 10,13,16-docosatriynoic acid + CoA | cytosol | 3.1.2.2 | - | -
HMR_3475: Choloyl Coenzyme A Hydrolase | acetyl-CoA + H2O → acetate + CoA | peroxisome | 3.1.2.27 | - | -